# De Novo Triacylglycerol Biosynthesis TG(15:0/18:3(6Z,9Z,12Z)/20:1(11Z)) (SMP0017338, PW018213)

Organism: Homo sapiens
Category: Metabolic

## Summary
A triglyceride (TG, triacylglycerol, TAG, or triacylglyceride) is an ester derived from glycerol and three fatty acids. Triglycerides are the main constituents of body fat in humans and other animals, as well as vegetable fat. They are also present in the blood to enable the bidirectional transference of adipose fat and blood glucose from the liver, and are a major component of human skin oils. (Wikipedia) De novo biosynthesis of triglycerides is also known as the phosphatidic acid pathway, and it is mainly associated with the liver and adipose tissue. All membrane-localized enzymes are coloured dark green in the image. First, dihydroxyacetone phosphate (or glycerone phosphate) from glycolysis is used by the cytosolic enzyme glycerol-3-phosphate dehydrogenase [NAD(+)] to synthesize sn-glycerol 3-phosphate. Second, the mitochondrial outer membrane enzyme glycerol-3-phosphate acyltransferase esterifies an acyl-group to the sn-1 position of sn-glycerol 3-phosphate to form 1-acyl-sn-glycerol 3-phosphate (lysophosphatidic acid or LPA). The next three steps are localized to the endoplasmic reticulum membrane. The enzyme 1-acyl-sn-glycerol-3-phosphate acyltransferase converts LPA into phosphatidic acid (1,2-diacyl-sn-glycerol 3-phosphate) by esterifying an acyl-group to the sn-2 position of the glycerol backbone. Next, magnesium-dependent phosphatidate phosphatase catalyzes the conversion of phosphatidic acid into diacylglycerol. Last, the enzyme diacylglycerol O-acyltransferase synthesizes triacylglycerol from diacylglycerol and a fatty acyl-CoA.

## Reactions and transport
1. NADH + Dihydroxyacetone phosphate + Hydrogen Ion => NAD + Glycerol 3-phosphate; catalysed by Glycerol-3-phosphate dehydrogenase [NAD(+)], cytoplasmic (GPD1)
2. Pentadecanoyl-CoA + Glycerol 3-phosphate => Coenzyme A + LPA(15:0/0:0); catalysed by Glycerol-3-phosphate acyltransferase 1, mitochondrial (GPAM)
3. LPA(15:0/0:0) + gamma-Linolenoyl-CoA => Coenzyme A + PA(15:0/18:3(6Z,9Z,12Z)); catalysed by 1-acyl-sn-glycerol-3-phosphate acyltransferase alpha (AGPAT1)
4. PA(15:0/18:3(6Z,9Z,12Z)) + Water => DG(15:0/18:3(6Z,9Z,12Z)/0:0) + Phosphate; catalysed by Phosphatidate phosphatase LPIN1 (LPIN1)
5. DG(15:0/18:3(6Z,9Z,12Z)/0:0) + Gondoyl-CoA => Coenzyme A + TG(15:0/18:3(6Z,9Z,12Z)/20:1(11Z)); catalysed by Diacylglycerol O-acyltransferase 1 (DGAT1)

## Linked pathways
Glycolysis via Dihydroxyacetone phosphate

## Proteins
Glycerol-3-phosphate acyltransferase 1, mitochondrial (GPAM, Q9HCL2); Glycerol-3-phosphate dehydrogenase [NAD(+)], cytoplasmic (GPD1, P21695); 1-acyl-sn-glycerol-3-phosphate acyltransferase alpha (AGPAT1, Q99943); Diacylglycerol O-acyltransferase 1 (DGAT1, O75907); Phosphatidate phosphatase LPIN1 (LPIN1, Q14693)

## Metabolites
Coenzyme A; DG(15:0/18:3(6Z,9Z,12Z)/0:0); Dihydroxyacetone phosphate; Glycerol 3-phosphate; Gondoyl-CoA; Hydrogen Ion; LPA(15:0/0:0); NAD; NADH; PA(15:0/18:3(6Z,9Z,12Z)); Pentadecanoyl-CoA; Phosphate; TG(15:0/18:3(6Z,9Z,12Z)/20:1(11Z)); Water; gamma-Linolenoyl-CoA

## References
PMID 18238778, PMID 21873652, PMID 16214399, PMID 8944226, PMID 24549054, PMID 7772607, PMID 14702039, PMID 17974005